One subsystem of Path2Models BMID000000142740, a genome-scale metabolic model of Bacillus thuringiensis serovar thuringiensis str. IS5056: 17 reactions and 11 genes.
The model assigns no subsystems; reactions are grouped by the KEGG pathway of their KEGG reaction, so a group may be only a fragment of its pathway. Arrows are two-way because the pipeline did not curate directions.

1. Succinate-semialdehyde:NADP+ oxidoreductase, EC 1.2.1.16, 1.2.1.79
   2 H(+) + succinate(2-) + NADPH ⇌ 4-oxobutanoate + H2O + NADP(+)  (intracellular)
   Genes: H175_ch0303

2. Succinate-semialdehyde:NAD+ oxidoreductase, EC 1.2.1.16, 1.2.1.24
   2 H(+) + NADH(2-) + succinate(2-) ⇌ 4-oxobutanoate + H2O + NAD(+)  (intracellular)
   Genes: H175_ch0303

3. 3,4-dihydroxyphenylethyleneglycol:NAD+ oxidoreductase, EC 1.1.1.1
   3,4-dihydroxyphenylethyleneglycol + NAD(+) ⇌ H(+) + NADH(2-) + 3,4-dihydroxymandelaldehyde  (intracellular)
   Genes: H175_ch2218 or H175_ch4457

4. 4-[(1R)-2-Amino-1-hydroxyethyl]-1,2-benzenediol:oxygen oxidoreductase(deaminating)(flavin-containing), EC 1.4.3.4
   H(+) + H2O + dioxygen + noradrenaline ⇌ H(+) + NH4(+) + 3,4-dihydroxymandelaldehyde + hydrogen peroxide  (intracellular)
   Genes: H175_ch1902 or H175_ch1997

5. 4-[(1R)-1-Hydroxy-2-(methylamino)ethyl]-1,2-benzenediol:oxygen oxidoreductase(deaminating)(flavin-containing), EC 1.4.3.4
   H2O + R-adrenaline + dioxygen ⇌ 3,4-dihydroxymandelaldehyde + hydrogen peroxide + methylammonium  (intracellular)
   Genes: H175_ch1902 or H175_ch1997

6. L-Metanephrine:oxygen oxidoreductase (deaminating) (flavin-containing), EC 1.4.3.4
   H(+) + H2O + dioxygen + Metanephrine ⇌ H(+) + 3-methoxy-4-hydroxyphenylglycolaldehyde + hydrogen peroxide + methylammonium  (intracellular)
   Genes: H175_ch1902 or H175_ch1997

7. L-Normetanephrine:oxygen oxidoreductase (deaminating) (copper-containing), EC 1.4.3.4
   H2O + dioxygen + L-Normetanephrine ⇌ NH4(+) + 3-methoxy-4-hydroxyphenylglycolaldehyde + hydrogen peroxide  (intracellular)
   Genes: H175_ch1902 or H175_ch1997

8. 4-(2-Aminoethyl)-1,2-benzenediol:oxygen oxidoreductase(deaminating)(flavin-containing), EC 1.4.3.21, 1.4.3.4, 1.4.3.6, 1.4.9.2
   H2O + dopamine + dioxygen ⇌ 3,4-dihydroxyphenylacetaldehyde + NH4(+) + hydrogen peroxide  (intracellular)
   Genes: H175_ch1902 or H175_ch1997

9. 3-Methoxytyramine:oxygen oxidoreductase (deaminating) (copper-containing), EC 1.4.3.4
   H2O + 3-methoxytyramine + dioxygen ⇌ NH4(+) + hydrogen peroxide + (4-hydroxy-3-methoxyphenyl)acetaldehyde  (intracellular)
   Genes: H175_ch1902 or H175_ch1997

10. Tyramine:oxygen oxidoreductase(deaminating)(flavin-containing), EC 1.4.3.21, 1.4.3.22, 1.4.3.4, 1.4.3.6, 1.4.9.2
   H2O + dioxygen + tyramine ⇌ NH4(+) + hydrogen peroxide + (4-hydroxyphenyl)acetaldehyde  (intracellular)
   Genes: H175_ch1902 or H175_ch1997

11. L-Tyrosine:oxygen oxidoreductase (deaminating), EC 1.4.3.2
   H(+) + H2O + dioxygen + L-tyrosine zwitterion ⇌ H(+) + NH4(+) + 3-(4-hydroxyphenyl)pyruvate + hydrogen peroxide  (intracellular)
   Genes: H175_ch1463 or H175_ch1490 or H175_ch2992

12. 4-Hydroxyphenylpyruvate:oxygen oxidoreductase (hydroxylating,decarboxylating), EC 1.13.11.27
   CO(2) + homogentisate ⇌ 3-(4-hydroxyphenyl)pyruvate + dioxygen  (intracellular)
   Genes: H175_ch0214

13. L-tyrosine:2-oxoglutarate aminotransferase, EC 2.6.1.1, 2.6.1.5, 2.6.1.57, 2.6.1.9
   2-oxoglutarate + L-tyrosine zwitterion ⇌ 3-(4-hydroxyphenyl)pyruvate + L-glutamate  (intracellular)
   Genes: H175_ch1490 or H175_ch1463 or H175_ch2992

14. L-tyrosine:pyruvate aminotransferase, EC 2.6.1.58
   pyruvate + L-tyrosine zwitterion ⇌ 3-(4-hydroxyphenyl)pyruvate + L-alanine zwitterion  (intracellular)
   Genes: H175_ch1463 or H175_ch1490 or H175_ch2992

15. Homogentisate:oxygen 1,2-oxidoreductase (decyclizing), EC 1.13.11.5
   H(+) + 4-maleylacetoacetate ⇌ homogentisate + dioxygen  (intracellular)
   Genes: H175_ch0216

16. 4-hydroxyphenylacetate,NADH:oxygen oxidoreductase (3-hydroxylating), EC 1.14.14.9
   H2O + (3,4-dihydroxyphenyl)acetate + NAD(+) ⇌ H(+) + NADH(2-) + dioxygen + 4-hydroxyphenylacetate  (intracellular)
   Genes: H175_ch2554

17. 3-Hydroxyphenylacetate,NADH:oxygen oxidoreductase (3-hydroxylating), EC 1.14.14.9
   H2O + (3,4-dihydroxyphenyl)acetate + NAD(+) ⇌ H(+) + NADH(2-) + 3-hydroxyphenylacetate + dioxygen  (intracellular)
   Genes: H175_ch2554

Genes: H175_ch0214, H175_ch0303, H175_ch1902, H175_ch1997, H175_ch2218, H175_ch4457, H175_ch0216, H175_ch2554, H175_ch1490, H175_ch1463, H175_ch2992

Subsystem: Tyrosine metabolism